Pathway: Metabolic pathways - Lactococcus protaetiae (part 4 of 4)
KEGG pathway lack01100
Organism: Lactococcus protaetiae (Prokaryotes > Bacteria > Bacilli > Lactococcus)
Genes are placed on KEGG's reference pathway by orthology. The organism may not use every step.

## Further reactions
- CMP <=> Cytidine. dCTP + Cytidine <=> dCDP + CMP (R02371). Catalysed by uridine kinase: FLP15_11330.
- CMP <=> Cytidine. dUTP + Cytidine <=> dUDP + CMP (R02372). Catalysed by uridine kinase: FLP15_11330.
- CDP <=> CMP. ATP + CMP <=> ADP + CDP (R00512, EC 2.7.4.25). Catalysed by CMP/dCMP kinase: FLP15_11450.
- dUDP <=> dUMP. ATP + dUMP <=> ADP + dUDP (R02098, EC 2.7.4.9). Catalysed by dTMP kinase: FLP15_04875.
- dUMP <=> dCMP. dCMP + H2O <=> dUMP + Ammonia (R01663, EC 3.5.4.12). Catalysed by dCMP deaminase: FLP15_09155.
- dUTP <=> UTP. UTP + Formate <=> dUTP + CO2 + H2O (R11635, EC 1.1.98.6). Catalysed by ribonucleoside-triphosphate reductase (formate): nrdD.
- CTP <=> dCTP. CTP + Formate <=> dCTP + CO2 + H2O (R11636, EC 1.1.98.6). Catalysed by ribonucleoside-triphosphate reductase (formate): nrdD.
- L-Serine <=> Dehydroalanine. L-Serine <=> Dehydroalanine + H2O (R00590, EC 4.3.1.17). Catalysed by L-serine dehydratase: sdaAA, sdaAB.
- L-Serine <=> 5,10-Methylenetetrahydromethanopterin. L-Serine + 5,6,7,8-Tetrahydromethanopterin <=> 5,10-Methylenetetrahydromethanopterin + Glycine + H2O (R09099, EC 2.1.2.1). Catalysed by glycine hydroxymethyltransferase: FLP15_05920.
- Chitobiose <=> N-Acetyl-D-glucosamine. Chitobiose + H2O <=> 2 N-Acetyl-D-glucosamine (R00022, EC 3.2.1.52). Catalysed by beta-N-acetylhexosaminidase: FLP15_05215; hexosaminidase: FLP15_07385.
- Uroporphyrinogen I <=> Coproporphyrinogen I. Uroporphyrinogen I <=> Coproporphyrinogen I + 4 CO2 (R04972, EC 4.1.1.37). Catalysed by uroporphyrinogen decarboxylase: hemE.
- Hydroxyproline <=> L-1-Pyrroline-3-hydroxy-5-carboxylate. Hydroxyproline + NAD+ <=> L-1-Pyrroline-3-hydroxy-5-carboxylate + NADH + H+ (R03291, EC 1.5.1.2). Catalysed by pyrroline-5-carboxylate reductase: FLP15_12605.
- Hydroxyproline <=> L-1-Pyrroline-3-hydroxy-5-carboxylate. Hydroxyproline + NADP+ <=> L-1-Pyrroline-3-hydroxy-5-carboxylate + NADPH + H+ (R03293, EC 1.5.1.2). Catalysed by pyrroline-5-carboxylate reductase: FLP15_12605.
- alpha-D-Ribose 1-phosphate <=> D-Ribose 5-phosphate (R01057, EC 5.4.2.7). Catalysed by phosphopentomutase: FLP15_10030.
- UMP <=> Uracil. UMP + Diphosphate <=> Uracil + 5-Phospho-alpha-D-ribose 1-diphosphate (R00966, EC 2.4.2.9). Catalysed by pyrimidine operon attenuation protein / uracil phosphoribosyltransferase: pyrR (FLP15_10995).
- UMP <=> Uridine. UTP + Uridine <=> UDP + UMP (R00967). Catalysed by uridine kinase: FLP15_11330.
- UMP <=> Uridine. GTP + Uridine <=> GDP + UMP (R00968, EC 2.7.1.48). Catalysed by uridine kinase: FLP15_11330.
- UMP <=> Uridine. ITP + Uridine <=> IDP + UMP (R00970). Catalysed by uridine kinase: FLP15_11330.
- UMP <=> Uridine. dGTP + Uridine <=> dGDP + UMP (R01880). Catalysed by uridine kinase: FLP15_11330.
- UMP <=> Uridine. dTTP + Uridine <=> dTDP + UMP (R02097). Catalysed by uridine kinase: FLP15_11330.
- UMP <=> Uridine. dCTP + Uridine <=> dCDP + UMP (R02327). Catalysed by uridine kinase: FLP15_11330.
- UMP <=> Uridine. dUTP + Uridine <=> dUDP + UMP (R02332). Catalysed by uridine kinase: FLP15_11330.
- Thiamin diphosphate <=> Thiamin monophosphate. Thiamin diphosphate + H2O <=> Thiamin monophosphate + Orthophosphate (R00615, EC 3.6.1.-). Catalysed by ribosome biogenesis GTPase / thiamine phosphate phosphatase: rsgA.
- Thiamin diphosphate <=> Thiamin triphosphate. Thiamin diphosphate + ADP <=> Thiamin triphosphate + AMP (R11319, EC 2.7.4.3). Catalysed by adenylate kinase: FLP15_01020.
- Inositol 1-phosphate <=> myo-Inositol. Inositol 1-phosphate + H2O <=> myo-Inositol + Orthophosphate (R01185, EC 3.1.3.25). Catalysed by myo-inositol-1(or 4)-monophosphatase: FLP15_05285.
- 2-Polyprenyl-6-methoxy-1,4-benzoquinone <=> 2-Polyprenyl-3-methyl-6-methoxy-1,4-benzoquinone. 2-Polyprenyl-6-methoxy-1,4-benzoquinone + S-Adenosyl-L-methionine <=> 2-Polyprenyl-3-methyl-6-methoxy-1,4-benzoquinone + S-Adenosyl-L-homocysteine (R08774). Catalysed by demethylmenaquinone methyltransferase / 2-methoxy-6-polyprenyl-1,4-benzoquinol methylase: FLP15_11355.
- Links Ubiquinol and Ubiquinone. 2 Ubiquinol + Oxygen + 4 H+ <=> 2 Ubiquinone + 2 H2O + 4 H+ (R11325, EC 7.1.1.7). Catalysed by cytochrome bd ubiquinol oxidase subunit I: FLP15_06295; cytochrome bd ubiquinol oxidase subunit II: cydB (FLP15_06300).
- UDP-N-acetylmuramoyl-L-alanyl-D-glutamyl-6-carboxy-L-lysyl-D-alanyl-D-alanine <=> Undecaprenyl-diphospho-N-acetylmuramoyl-L-alanyl-D-glutamyl-meso-2,6-diaminopimeloyl-D-alanyl-D-alanine. UDP-N-acetylmuramoyl-L-alanyl-D-glutamyl-6-carboxy-L-lysyl-D-alanyl-D-alanine + di-trans,poly-cis-Undecaprenyl phosphate <=> UMP + Undecaprenyl-diphospho-N-acetylmuramoyl-L-alanyl-D-glutamyl-meso-2,6-diaminopimeloyl-D-alanyl-D-alanine (R05630, EC 2.7.8.13). Catalysed by phospho-N-acetylmuramoyl-pentapeptide-transferase: FLP15_10510.
- Sucrose <=> D-Glucose + D-Fructose. Sucrose + H2O <=> D-Fructose + D-Glucose (R00801, EC 3.2.1.20). Catalysed by alpha-glucosidase: FLP15_11400.
- (Indol-3-yl)acetamide <=> Indole-3-acetate. (Indol-3-yl)acetamide + H2O <=> Indole-3-acetate + Ammonia (R03096, EC 3.5.1.4). Catalysed by amidase: FLP15_03580.
- Nicotinate D-ribonucleotide <=> Nicotinate. Nicotinate D-ribonucleotide + Diphosphate + ADP + Orthophosphate <=> Nicotinate + 5-Phospho-alpha-D-ribose 1-diphosphate + ATP + H2O + H+ (R01724, EC 6.3.4.21). Catalysed by nicotinate phosphoribosyltransferase: FLP15_08665.
- Nicotinate D-ribonucleoside <=> Nicotinate. Nicotinate D-ribonucleoside + Orthophosphate <=> Nicotinate + alpha-D-Ribose 1-phosphate + H+ (R02295, EC 2.4.2.1). Catalysed by purine-nucleoside phosphorylase: deoD.
- NAD+ <=> NADP+. ATP + NAD+ <=> ADP + NADP+ (R00104, EC 2.7.1.23). Catalysed by NAD+ kinase: FLP15_04685.
- dGDP <=> dGTP. dGTP + Pyruvate <=> dGDP + Phosphoenolpyruvate (R01858, EC 2.7.1.40). Catalysed by pyruvate kinase: pyk.
- dGDP <=> dGMP. ATP + dGMP <=> ADP + dGDP (R02090, EC 2.7.4.8). Catalysed by guanylate kinase: FLP15_00045.
- dCDP <=> dCMP. ATP + dCMP <=> ADP + dCDP (R01665, EC 2.7.4.25). Catalysed by CMP/dCMP kinase: FLP15_11450.
- L-Alanine <=> D-Alanine (R00401, EC 5.1.1.1). Catalysed by alanine racemase: FLP15_10655.
- L-Citrulline <=> L-Arginine. L-Arginine + H2O <=> L-Citrulline + Ammonia (R00552, EC 3.5.3.6). Catalysed by arginine deiminase: arcA (FLP15_00755).
- 4-Guanidinobutanamide <=> 4-Guanidinobutanoate. 4-Guanidinobutanamide + H2O <=> 4-Guanidinobutanoate + Ammonia (R03180, EC 3.5.1.4). Catalysed by amidase: FLP15_03580.
- Indole <=> L-Tryptophan. L-Serine + Indole <=> L-Tryptophan + H2O (R00674, EC 4.2.1.20). Catalysed by tryptophan synthase alpha chain: FLP15_07565.
- Pyridoxamine phosphate <=> Pyridoxamine. ATP + Pyridoxamine <=> ADP + Pyridoxamine phosphate (R02493, EC 2.7.1.35). Catalysed by pyridoxine kinase: FLP15_05095.
- D-Gluconic acid <=> 6-Phospho-D-gluconate. ATP + D-Gluconic acid <=> ADP + 6-Phospho-D-gluconate (R01737, EC 2.7.1.12). Catalysed by gluconokinase: gntK (FLP15_01630).
- O-Phospho-L-serine <=> L-Cysteine. O-Phospho-L-serine + Hydrogen sulfide <=> L-Cysteine + Orthophosphate (R07274, EC 2.5.1.47). Catalysed by cysteine synthase: cysK.
- Thymine <=> Thymidine. Thymidine + Orthophosphate <=> Thymine + 2-Deoxy-D-ribose 1-phosphate (R01570, EC 2.4.2.2). Catalysed by pyrimidine-nucleoside phosphorylase: FLP15_07600.
- Starch <=> Dextrin. Starch <=> Dextrin + Maltose (R02112, EC 3.2.1.1). Catalysed by alpha-amylase: FLP15_11405.
- Maltodextrin <=> Maltose. Maltodextrin + H2O <=> Maltose (R11262, EC 3.2.1.1). Catalysed by alpha-amylase: FLP15_11405.
- Maltose <=> D-Glucose. Maltose + H2O <=> 2 D-Glucose (R00028, EC 3.2.1.20). Catalysed by alpha-glucosidase: FLP15_11400.
- Maltose <=> D-Glucose. Maltose + Orthophosphate <=> D-Glucose + beta-D-Glucose 1-phosphate (R01555, EC 2.4.1.8). Catalysed by maltose phosphorylase: FLP15_11395.
- Tetrahydrobiopterin <=> 7,8-Dihydrobiopterin. Tetrahydrobiopterin + NADP+ <=> 7,8-Dihydrobiopterin + NADPH + H+ (R11765, EC 1.5.1.3). Catalysed by dihydrofolate reductase: FLP15_09025.
- Molybdoenzyme molybdenum cofactor <=> Guanylyl molybdenum cofactor. Molybdoenzyme molybdenum cofactor + GTP <=> Guanylyl molybdenum cofactor + Diphosphate (R11581, EC 2.7.7.77). Catalysed by molybdenum cofactor guanylyltransferase: FLP15_03775.
- Propanoate <=> Propanoyl phosphate. ATP + Propanoate <=> ADP + Propanoyl phosphate (R01353, EC 2.7.2.1). Catalysed by acetate kinase: FLP15_00640, FLP15_00665.
- D-Tagatose 6-phosphate <=> D-Tagatose 1,6-bisphosphate. D-Tagatose 6-phosphate + ATP <=> D-Tagatose 1,6-bisphosphate + ADP (R03236, EC 2.7.1.11). Catalysed by 6-phosphofructokinase 1: pfkA.
- D-Tagatose 6-phosphate <=> D-Tagatose 1,6-bisphosphate. CTP + D-Tagatose 6-phosphate <=> CDP + D-Tagatose 1,6-bisphosphate (R03237, EC 2.7.1.11). Catalysed by 6-phosphofructokinase 1: pfkA.
- D-Tagatose 6-phosphate <=> D-Tagatose 1,6-bisphosphate. UTP + D-Tagatose 6-phosphate <=> UDP + D-Tagatose 1,6-bisphosphate (R03238, EC 2.7.1.11). Catalysed by 6-phosphofructokinase 1: pfkA.
- D-Tagatose 6-phosphate <=> D-Tagatose 1,6-bisphosphate. ITP + D-Tagatose 6-phosphate <=> IDP + D-Tagatose 1,6-bisphosphate (R03239, EC 2.7.1.11). Catalysed by 6-phosphofructokinase 1: pfkA.
- myo-Inositol 4-phosphate <=> myo-Inositol. myo-Inositol 4-phosphate + H2O <=> myo-Inositol + Orthophosphate (R01186, EC 3.1.3.25). Catalysed by myo-inositol-1(or 4)-monophosphatase: FLP15_05285.
- Agmatine <=> N-Carbamoylputrescine. Agmatine + H2O <=> N-Carbamoylputrescine + Ammonia (R01416, EC 3.5.3.12). Catalysed by agmatine deiminase: aguA (FLP15_02770).
- Putrescine <=> N-Acetylputrescine. Acetyl-CoA + Putrescine <=> CoA + N-Acetylputrescine (R01154, EC 2.3.1.57). Catalysed by diamine N-acetyltransferase: FLP15_08090.
- 3,4-Dihydroxymandelaldehyde <=> 3,4-Dihydroxyphenylethyleneglycol. 3,4-Dihydroxyphenylethyleneglycol + NAD+ <=> 3,4-Dihydroxymandelaldehyde + NADH + H+ (R04880, EC 1.1.1.1). Catalysed by acetaldehyde dehydrogenase / alcohol dehydrogenase: adhE.
- 3'-Phosphoadenylyl sulfate <=> Adenylyl sulfate. 3'-Phosphoadenylyl sulfate + H2O <=> Adenylyl sulfate + Orthophosphate (R00508, EC 3.1.3.7). Catalysed by bifunctional oligoribonuclease and PAP phosphatase NrnA: FLP15_06535.
- sn-Glycerol 3-phosphate <=> Glycerone phosphate. sn-Glycerol 3-phosphate + NAD+ <=> Glycerone phosphate + NADH + H+ (R00842, EC 1.1.1.94). Catalysed by glycerol-3-phosphate dehydrogenase (NAD(P)+): FLP15_08160.
- sn-Glycerol 3-phosphate <=> Glycerone phosphate. sn-Glycerol 3-phosphate + NADP+ <=> Glycerone phosphate + NADPH + H+ (R00844, EC 1.1.1.94). Catalysed by glycerol-3-phosphate dehydrogenase (NAD(P)+): FLP15_08160.
- sn-Glycerol 3-phosphate <=> Glycerol. ATP + Glycerol <=> ADP + sn-Glycerol 3-phosphate (R00847, EC 2.7.1.30). Catalysed by glycerol kinase: glpK (FLP15_08030).
- sn-Glycerol 3-phosphate <=> 1-Acyl-sn-glycerol 3-phosphate. Acyl phosphate + sn-Glycerol 3-phosphate <=> 1-Acyl-sn-glycerol 3-phosphate + Orthophosphate (R12241, EC 2.3.1.275). Catalysed by acyl phosphate:glycerol-3-phosphate acyltransferase: plsY (FLP15_09585).
- 1,2-Diacyl-sn-glycerol <=> Phosphatidate. ATP + 1,2-Diacyl-sn-glycerol <=> ADP + Phosphatidate (R02240, EC 2.7.1.107). Catalysed by diacylglycerol kinase (ATP): FLP15_05005.
- Diglucosyldiacylglycerol <=> Glycerophosphoglycoglycerolipid. Phosphatidylglycerol + Diglucosyldiacylglycerol <=> 1,2-Diacyl-sn-glycerol + Glycerophosphoglycoglycerolipid (R05081, EC 2.7.8.20). Catalysed by lipoteichoic acid synthase: FLP15_06850.
- 1,2-Diacyl-sn-glycerol <=> 1,2-Diacyl-3-alpha-D-glucosyl-sn-glycerol. UDP-glucose + 1,2-Diacyl-sn-glycerol <=> UDP + 1,2-Diacyl-3-alpha-D-glucosyl-sn-glycerol (R10850, EC 2.4.1.337). Catalysed by 1,2-diacylglycerol 3-alpha-glucosyltransferase: FLP15_01330.
- alpha-Kojibiosyldiacylglycerol <=> Glycerophosphoglycoglycerolipid. Phosphatidylglycerol + alpha-Kojibiosyldiacylglycerol <=> 1,2-Diacyl-sn-glycerol + Glycerophosphoglycoglycerolipid (R10849, EC 2.7.8.20). Catalysed by lipoteichoic acid synthase: FLP15_06850.
- N-Acetyl-D-glucosamine 6-phosphate <=> D-Glucosamine 6-phosphate. N-Acetyl-D-glucosamine 6-phosphate + H2O <=> D-Glucosamine 6-phosphate + Acetate (R02059, EC 3.5.1.25). Catalysed by N-acetylglucosamine-6-phosphate deacetylase: nagA (FLP15_08175).
- N-Acetyl-D-glucosamine 6-phosphate <=> N-Acetylmuramic acid 6-phosphate. (R)-Lactate + N-Acetyl-D-glucosamine 6-phosphate <=> N-Acetylmuramic acid 6-phosphate + H2O (R08555, EC 4.2.1.126). Catalysed by N-acetylmuramic acid 6-phosphate etherase: murQ (FLP15_11710).
- Globotriaosylceramide <=> Globoside. H2O + Globoside <=> N-Acetyl-D-galactosamine + Globotriaosylceramide (R05963, EC 3.2.1.52). Catalysed by hexosaminidase: FLP15_07385.
- GM3 <=> GM2. GM2 + H2O <=> GM3 + N-Acetyl-D-galactosamine (R06004, EC 3.2.1.52). Catalysed by hexosaminidase: FLP15_07385.
- Phosphatidylglycerophosphate <=> Phosphatidylglycerol. Phosphatidylglycerophosphate + H2O <=> Phosphatidylglycerol + Orthophosphate (R02029, EC 3.1.3.27). Catalysed by phosphatidylglycerophosphatase: FLP15_02160.
- Cardiolipin <=> Phosphatidylglycerol. 2 Phosphatidylglycerol <=> Cardiolipin + Glycerol (R07390, EC 2.7.8.-). Catalysed by cardiolipin synthase A/B: cls (FLP15_09830).
- D-Glucose 6-phosphate <=> D-Glucose. ATP + D-Glucose <=> ADP + D-Glucose 6-phosphate (R00299, EC 2.7.1.2). Catalysed by glucokinase: FLP15_00695.
- D-Glucose 6-phosphate <=> D-Fructose 6-phosphate (R00771, EC 5.3.1.9). Catalysed by glucose-6-phosphate isomerase: FLP15_01510.
- Lactosylceramide sulfate <=> Gangliotriaosylceramide-II3 sulfate. Gangliotriaosylceramide-II3 sulfate + H2O <=> Lactosylceramide sulfate + N-Acetyl-D-galactosamine (R12963, EC 3.2.1.52). Catalysed by hexosaminidase: FLP15_07385.
- Glutathione disulfide <=> Glutathione. 2 Glutathione + NADP+ <=> Glutathione disulfide + NADPH + H+ (R00115, EC 1.8.1.7). Catalysed by glutathione reductase (NADPH): FLP15_10645.
- Glutathione disulfide <=> Glutathione. Hydrogen peroxide + 2 Glutathione <=> Glutathione disulfide + 2 H2O (R00274, EC 1.11.1.9). Catalysed by glutathione peroxidase: FLP15_07900.
- L-Asparagine <=> L-Aspartate. L-Asparagine + H2O <=> L-Aspartate + Ammonia (R00485, EC 3.5.1.1). Catalysed by L-asparaginase: FLP15_06540.
- ITP <=> IMP. ITP + H2O <=> IMP + Diphosphate (R00720, EC 3.6.1.66). Catalysed by XTP/dITP diphosphohydrolase: FLP15_09325.
- Ethanol <=> Acetaldehyde. Ethanol + NAD+ <=> Acetaldehyde + NADH + H+ (R00754, EC 1.1.1.1). Catalysed by acetaldehyde dehydrogenase / alcohol dehydrogenase: adhE.
- D-Ribose <=> D-Ribose 5-phosphate. ATP + D-Ribose <=> ADP + D-Ribose 5-phosphate (R01051, EC 2.7.1.15). Catalysed by ribokinase: rbsK (FLP15_11210).
- ADP-ribose <=> D-Ribose 5-phosphate. ADP-ribose + H2O <=> AMP + D-Ribose 5-phosphate (R01054, EC 3.6.1.13, 3.6.1.-). Catalysed by ADP-ribose diphosphatase: FLP15_12595.
- Butanal <=> Butanoyl-CoA. Butanal + CoA + NAD+ <=> Butanoyl-CoA + NADH + H+ (R01172, EC 1.2.1.10). Catalysed by acetaldehyde dehydrogenase / alcohol dehydrogenase: adhE.
- L-Asparagine <=> 2-Oxosuccinamate. L-Asparagine + 2-Oxo acid <=> 2-Oxosuccinamate + L-Amino acid (R01346, EC 2.6.1.14). Catalysed by asparagine---oxo-acid transaminase: FLP15_12270.
- Acyl-[acyl-carrier protein] <=> trans-2,3-Dehydroacyl-[acyl-carrier protein]. Acyl-[acyl-carrier protein] + NADP+ <=> trans-2,3-Dehydroacyl-[acyl-carrier protein] + NADPH + H+ (R01404, EC 1.3.1.10). Catalysed by enoyl-[acyl-carrier protein] reductase I: fabI.
- 1,4-beta-D-Xylan <=> D-Xylose. D-Xylose + 1,4-beta-D-Xylan <=> 1,4-beta-D-Xylan + H2O (R01433, EC 3.2.1.37). Catalysed by xylan 1,4-beta-xylosidase: FLP15_07995.
- (R)-S-Lactoylglutathione <=> (R)-Lactate. (R)-S-Lactoylglutathione + H2O <=> Glutathione + (R)-Lactate (R01736, EC 3.1.2.6). Catalysed by hydroxyacylglutathione hydrolase: FLP15_05255.
- O-Acetyl-L-homoserine <=> L-Homoserine. Acetyl-CoA + L-Homoserine <=> CoA + O-Acetyl-L-homoserine (R01776, EC 2.3.1.31). Catalysed by homoserine O-succinyltransferase/O-acetyltransferase: FLP15_00210.
- D-Mannitol 1-phosphate <=> D-Fructose 6-phosphate. D-Mannitol 1-phosphate + NAD+ <=> D-Fructose 6-phosphate + NADH + H+ (R00758, EC 1.1.1.17). Catalysed by mannitol-1-phosphate 5-dehydrogenase: FLP15_02650.
- Nicotinamide-beta-riboside <=> Nicotinamide. Nicotinamide-beta-riboside + Orthophosphate <=> Nicotinamide + alpha-D-Ribose 1-phosphate (R02294, EC 2.4.2.1). Catalysed by purine-nucleoside phosphorylase: deoD.
- Nicotinamide D-ribonucleotide <=> NAD+. ATP + Nicotinamide D-ribonucleotide <=> Diphosphate + NAD+ (R00137, EC 2.7.7.1, 2.7.7.18). Catalysed by nicotinate-nucleotide adenylyltransferase: FLP15_04035; HTH-type transcriptional regulator, transcriptional repressor of NAD biosynthesis genes: FLP15_00520.
- Nicotinamide-beta-riboside <=> Nicotinamide D-ribonucleotide. ATP + Nicotinamide-beta-riboside <=> ADP + Nicotinamide D-ribonucleotide (R02324, EC 2.7.1.22). Catalysed by HTH-type transcriptional regulator, transcriptional repressor of NAD biosynthesis genes: FLP15_00520.
- Deoxycytidine <=> Deoxyuridine. Deoxycytidine + H2O <=> Deoxyuridine + Ammonia (R02485, EC 3.5.4.5). Catalysed by cytidine deaminase: FLP15_07615.
- Deoxyuridine <=> Uracil. Deoxyuridine + Orthophosphate <=> Uracil + 2-Deoxy-D-ribose 1-phosphate (R02484, EC 2.4.2.2, 2.4.2.1). Catalysed by pyrimidine-nucleoside phosphorylase: FLP15_07600; purine-nucleoside phosphorylase: deoD.
- (R)-S-Lactoylglutathione <=> Methylglyoxal. (R)-S-Lactoylglutathione <=> Glutathione + Methylglyoxal (R02530, EC 4.4.1.5). Catalysed by lactoylglutathione lyase: FLP15_02750, FLP15_03615.
- Mannitol <=> D-Mannitol 1-phosphate. Protein N(pi)-phospho-L-histidine + Mannitol <=> Protein histidine + D-Mannitol 1-phosphate (R02704, EC 2.7.1.197). Catalysed by mannitol PTS system EIIA component: FLP15_02645; mannitol PTS system EIICBA or EIICB component: FLP15_02635.
- beta-D-Fructose 6-phosphate <=> alpha-D-Glucose 6-phosphate. alpha-D-Glucose 6-phosphate <=> beta-D-Fructose 6-phosphate (R02740, EC 5.3.1.9). Catalysed by glucose-6-phosphate isomerase: FLP15_01510.
- 2-Deoxy-D-ribose 1-phosphate <=> 2-Deoxy-D-ribose 5-phosphate (R02749, EC 5.4.2.7). Catalysed by phosphopentomutase: FLP15_10030.
- 2-Deoxy-D-ribose 5-phosphate <=> D-Glyceraldehyde 3-phosphate. 2-Deoxy-D-ribose 5-phosphate <=> D-Glyceraldehyde 3-phosphate + Acetaldehyde (R01066, EC 4.1.2.4). Catalysed by deoxyribose-phosphate aldolase: deoC (FLP15_07610).
- 2-Deoxy-D-ribose 5-phosphate <=> Deoxyribose. 2-Deoxy-D-ribose 5-phosphate + ADP <=> Deoxyribose + ATP (R02750, EC 2.7.1.15). Catalysed by ribokinase: rbsK.
- 3-Oxoacyl-[acyl-carrier protein] <=> (3R)-3-Hydroxyacyl-[acyl-carrier protein]. (3R)-3-Hydroxyacyl-[acyl-carrier protein] + NADP+ <=> 3-Oxoacyl-[acyl-carrier protein] + NADPH + H+ (R02767, EC 1.1.1.100). Catalysed by 3-oxoacyl-[acyl-carrier protein] reductase: FLP15_06825.
- (3R)-3-Hydroxyacyl-[acyl-carrier protein] <=> trans-2,3-Dehydroacyl-[acyl-carrier protein]. (3R)-3-Hydroxyacyl-[acyl-carrier protein] <=> trans-2,3-Dehydroacyl-[acyl-carrier protein] + H2O (R10208, EC 4.2.1.59). Catalysed by 3-hydroxyacyl-[acyl-carrier-protein] dehydratase: fabZ.
- UDP-N-acetylmuramoyl-L-alanine <=> UDP-N-acetylmuramoyl-L-alanyl-D-glutamate. ATP + UDP-N-acetylmuramoyl-L-alanine + D-Glutamate <=> ADP + Orthophosphate + UDP-N-acetylmuramoyl-L-alanyl-D-glutamate (R02783, EC 6.3.2.9). Catalysed by UDP-N-acetylmuramoylalanine--D-glutamate ligase: FLP15_10945.
- UDPMurNAc(oyl-L-Ala-D-gamma-Glu-L-Lys-D-Ala-D-Ala) <=> MurAc(oyl-L-Ala-D-gamma-Glu-L-Lys-D-Ala-D-Ala)-diphospho-undecaprenol. UDPMurNAc(oyl-L-Ala-D-gamma-Glu-L-Lys-D-Ala-D-Ala) + di-trans,poly-cis-Undecaprenyl phosphate <=> UMP + MurAc(oyl-L-Ala-D-gamma-Glu-L-Lys-D-Ala-D-Ala)-diphospho-undecaprenol (R05629, EC 2.7.8.13). Catalysed by phospho-N-acetylmuramoyl-pentapeptide-transferase: FLP15_10510.
- Undecaprenyl-diphospho-N-acetylmuramoyl-(N-acetylglucosamine)-L-alanyl-gamma-D-glutamyl-L-lysyl-D-alanyl-D-alanine <=> Undecaprenyl-diphospho-N-acetylmuramoyl-(N-acetylglucosamine)-L-alanyl-D-isoglutaminyl-L-lysyl-D-alanyl-D-alanine. ATP + Undecaprenyl-diphospho-N-acetylmuramoyl-(N-acetylglucosamine)-L-alanyl-gamma-D-glutamyl-L-lysyl-D-alanyl-D-alanine + Ammonia <=> ADP + Orthophosphate + Undecaprenyl-diphospho-N-acetylmuramoyl-(N-acetylglucosamine)-L-alanyl-D-isoglutaminyl-L-lysyl-D-alanyl-D-alanine (R05030, EC 6.3.5.13). Catalysed by lipid II isoglutaminyl synthase (glutamine-hydrolysing): FLP15_08690; lipid II isoglutaminyl synthase (glutamine-hydrolysing): FLP15_08700.
- XTP <=> Xanthosine 5'-phosphate. XTP + H2O <=> Xanthosine 5'-phosphate + Diphosphate (R02720, EC 3.6.1.66). Catalysed by XTP/dITP diphosphohydrolase: FLP15_09325.
- Pantetheine <=> Pantetheine 4'-phosphate. ATP + Pantetheine <=> ADP + Pantetheine 4'-phosphate (R02971, EC 2.7.1.33). Catalysed by type I pantothenate kinase: FLP15_07590.
- 3-Mercaptolactate <=> Mercaptopyruvate. 3-Mercaptolactate + NAD+ <=> Mercaptopyruvate + NADH + H+ (R03104, EC 1.1.1.27). Catalysed by L-lactate dehydrogenase: FLP15_08190.
- UDP-N-acetylmuramoyl-L-alanine <=> UDP-N-acetylmuramate. ATP + UDP-N-acetylmuramate + L-Alanine <=> ADP + Orthophosphate + UDP-N-acetylmuramoyl-L-alanine (R03193, EC 6.3.2.8). Catalysed by UDP-N-acetylmuramate--alanine ligase: FLP15_00770.
- 2-Carboxy-2,5-dihydro-5-oxofuran-2-acetate <=> 2-Oxo-2,3-dihydrofuran-5-acetate. 2-Carboxy-2,5-dihydro-5-oxofuran-2-acetate <=> 2-Oxo-2,3-dihydrofuran-5-acetate + CO2 (R03470, EC 4.1.1.44). Catalysed by 4-carboxymuconolactone decarboxylase: FLP15_00470.
- 2',3'-Cyclic AMP <=> 3'-AMP. 2',3'-Cyclic AMP + H2O <=> 3'-AMP (R03537, EC 3.1.4.16). Catalysed by 2',3'-cyclic-nucleotide 2'-phosphodiesterase / 3'-nucleotidase: FLP15_04415.
- 3'-AMP <=> Adenosine. 3'-AMP + H2O <=> Adenosine + Orthophosphate (R01562, EC 3.1.3.6). Catalysed by 2',3'-cyclic-nucleotide 2'-phosphodiesterase / 3'-nucleotidase: FLP15_04415.
- 2',3'-Cyclic UMP <=> 3'-UMP. 2',3'-Cyclic UMP + H2O <=> 3'-UMP (R03538, EC 3.1.4.16). Catalysed by 2',3'-cyclic-nucleotide 2'-phosphodiesterase / 3'-nucleotidase: FLP15_04415.
- 3'-UMP <=> Uridine. 3'-UMP + H2O <=> Uridine + Orthophosphate (R01877, EC 3.1.3.6). Catalysed by 2',3'-cyclic-nucleotide 2'-phosphodiesterase / 3'-nucleotidase: FLP15_04415.
- Carbamate <=> Carbamoyl phosphate. ATP + Carbamate <=> ADP + Carbamoyl phosphate (R01395, EC 2.7.2.2, 6.3.5.5). Catalysed by carbamate kinase: arcC; carbamoyl-phosphate synthase large subunit: carB; carbamoyl-phosphate synthase small subunit: carA.
- L-Selenocysteine <=> L-Alanine + Hydrogen selenide. L-Selenocysteine + Reduced acceptor <=> Hydrogen selenide + L-Alanine + Acceptor (R03599, EC 4.4.1.16). Catalysed by cysteine desulfurase / selenocysteine lyase: FLP15_11930.
- Glutaminyl-tRNA <=> L-Glutamyl-tRNA(Gln). Glutaminyl-tRNA + L-Glutamate + Orthophosphate + ADP <=> L-Glutamyl-tRNA(Gln) + L-Glutamine + ATP + H2O (R03905, EC 6.3.5.7). Catalysed by aspartyl-tRNA(Asn)/glutamyl-tRNA(Gln) amidotransferase subunit A: gatA (FLP15_03560); aspartyl-tRNA(Asn)/glutamyl-tRNA(Gln) amidotransferase subunit B: gatB (FLP15_03575); aspartyl-tRNA(Asn)/glutamyl-tRNA(Gln) amidotransferase subunit C: gatC (FLP15_03555).
- L-Glutamyl-tRNA(Gln) <=> L-Glutamate. ATP + L-Glutamate + tRNA(Gln) <=> AMP + Diphosphate + L-Glutamyl-tRNA(Gln) (R03651, EC 6.1.1.24). Catalysed by nondiscriminating glutamyl-tRNA synthetase: FLP15_00845.
- 2',3'-Cyclic CMP <=> 3'-CMP. 2',3'-Cyclic CMP + H2O <=> 3'-CMP (R03929, EC 3.1.4.16). Catalysed by 2',3'-cyclic-nucleotide 2'-phosphodiesterase / 3'-nucleotidase: FLP15_04415.
- 3'-CMP <=> Cytidine. 3'-CMP + H2O <=> Cytidine + Orthophosphate (R02370, EC 3.1.3.6). Catalysed by 2',3'-cyclic-nucleotide 2'-phosphodiesterase / 3'-nucleotidase: FLP15_04415.
- Globoside <=> alpha-D-Galactosyl-(1->4)-beta-D-galactosyl-(1->4)-beta-D-glucosyl-(1<->1)-ceramide. alpha-D-Galactosyl-(1->4)-beta-D-galactosyl-(1->4)-beta-D-glucosyl-(1<->1)-ceramide + N-Acetyl-D-galactosamine <=> Globoside + H2O (R04184, EC 3.2.1.52). Catalysed by hexosaminidase: FLP15_07385.
- N-Acetyl-D-galactosaminyl-(N-acetylneuraminyl)-D-galactosyl-D-glucosylceramide <=> GM3. N-Acetyl-D-galactosaminyl-(N-acetylneuraminyl)-D-galactosyl-D-glucosylceramide + H2O <=> GM3 + N-Acetyl-D-galactosamine (R04586, EC 3.2.1.52). Catalysed by hexosaminidase: FLP15_07385.
- L-Selenocystathionine <=> Selenohomocysteine. L-Selenocystathionine + H2O <=> Selenohomocysteine + Ammonia + Pyruvate (R04941, EC 4.4.1.13). Catalysed by cysteine-S-conjugate beta-lyase: FLP15_07425.
- Selenohomocysteine <=> L-Selenomethionine. Selenohomocysteine + 5-Methyltetrahydropteroyltri-L-glutamate <=> L-Selenomethionine + Tetrahydropteroyltri-L-glutamate (R09365, EC 2.1.1.14). Catalysed by 5-methyltetrahydropteroyltriglutamate--homocysteine methyltransferase: metE.
- L-Selenomethionine <=> Selenomethionyl-tRNA(Met). ATP + L-Selenomethionine + tRNA(Met) <=> AMP + Diphosphate + Selenomethionyl-tRNA(Met) (R04773, EC 6.1.1.10). Catalysed by methionyl-tRNA synthetase: metG (FLP15_06810).
- GA2 <=> Lactosylceramide. GA2 + H2O <=> Lactosylceramide + N-Acetyl-D-galactosamine (R03492, EC 3.2.1.52). Catalysed by hexosaminidase: FLP15_07385.
- 2',3'-Cyclic GMP <=> Guanosine 3'-phosphate. 2',3'-Cyclic GMP + H2O <=> Guanosine 3'-phosphate (R05135, EC 3.1.4.16). Catalysed by 2',3'-cyclic-nucleotide 2'-phosphodiesterase / 3'-nucleotidase: FLP15_04415.
- Guanosine 3'-phosphate <=> Guanosine. Guanosine 3'-phosphate + H2O <=> Guanosine + Orthophosphate (R02148, EC 3.1.3.6). Catalysed by 2',3'-cyclic-nucleotide 2'-phosphodiesterase / 3'-nucleotidase: FLP15_04415.
- trans-3-Chloroallyl aldehyde <=> trans-3-Chloro-2-propene-1-ol. trans-3-Chloro-2-propene-1-ol + NAD+ <=> trans-3-Chloroallyl aldehyde + NADH + H+ (R05233, EC 1.1.1.1). Catalysed by acetaldehyde dehydrogenase / alcohol dehydrogenase: adhE.
- cis-3-Chloroallyl aldehyde <=> cis-3-Chloro-2-propene-1-ol. cis-3-Chloro-2-propene-1-ol + NAD+ <=> cis-3-Chloroallyl aldehyde + NADH + H+ (R05234, EC 1.1.1.1). Catalysed by acetaldehyde dehydrogenase / alcohol dehydrogenase: adhE.
- (R)-Lipoate <=> Lipoyl-AMP. ATP + (R)-Lipoate <=> Diphosphate + Lipoyl-AMP (R07770, EC 6.3.1.20). Catalysed by lipoate---protein ligase: FLP15_02715.
- N-Acetyl-D-galactosamine <=> N-Acetyl-D-galactosamine 6-phosphate. N-Acetyl-D-galactosamine + Protein N(pi)-phospho-L-histidine <=> N-Acetyl-D-galactosamine 6-phosphate + Protein histidine (R08366, EC 2.7.1.-). Catalysed by N-acetylgalactosamine PTS system EIIA component: FLP15_01360.
- D-Galactosamine <=> D-Galactosamine 6-phosphate. D-Galactosamine + Protein N(pi)-phospho-L-histidine <=> D-Galactosamine 6-phosphate + Protein histidine (R08367, EC 2.7.1.-). Catalysed by N-acetylgalactosamine PTS system EIIA component: FLP15_01360; galactosamine PTS system EIIB component: agaB (FLP15_01375).
- (S)-2-Aminobutanoate <=> 2-Oxobutanoate. (S)-2-Aminobutanoate + 2-Oxoglutarate <=> 2-Oxobutanoate + L-Glutamate (R10991, EC 2.6.1.42). Catalysed by branched-chain amino acid aminotransferase: FLP15_09360.
- (R)-Lipoate <=> Enzyme N6-(lipoyl)lysine. ATP + (R)-Lipoate + [Lipoyl-carrier protein]-L-lysine <=> Protein N6-(lipoyl)lysine + AMP + Diphosphate (R11143, EC 6.3.1.20). Catalysed by lipoate---protein ligase: FLP15_02715.
- (R)-Lipoate <=> Lipoylprotein. ATP + (R)-Lipoate + Glycine cleavage system H <=> Lipoylprotein + AMP + Diphosphate (R12433, EC 6.3.1.20). Catalysed by lipoate---protein ligase: FLP15_02715.
- Dihydrolipoate <=> Dihydrolipoyl-AMP. ATP + Dihydrolipoate <=> Dihydrolipoyl-AMP + Diphosphate (R12434). Catalysed by lipoate---protein ligase: FLP15_02715.
- Acyl-[acyl-carrier protein] + Malonyl-[acyl-carrier protein] <=> 3-Oxoacyl-[acyl-carrier protein] + CO2 + Acyl-carrier protein (R02768, EC 2.3.1.179). Catalysed by 3-oxoacyl-[acyl-carrier-protein] synthase II: fabF.

## Other genes on the map
- atpB (FLP15_11840): F0F1 ATP synthase subunit A [K02108]
- atpF (FLP15_11835): F0F1 ATP synthase subunit B [K02109]
- FLP15_11845: F0F1 ATP synthase subunit C [K02110]
- atpD (FLP15_11815): F0F1 ATP synthase subunit beta [K02112; EC 7.1.2.2, 7.2.2.1]
- FLP15_11830: F0F1 ATP synthase subunit delta [K02113]
- FLP15_11810: F0F1 ATP synthase subunit epsilon [K02114]
- FLP15_01355: glucosamine-6-phosphate deaminase [K02564; EC 3.5.99.6]
- FLP15_10880: glucosamine-6-phosphate deaminase [K02564; EC 3.5.99.6]
- FLP15_04815: penicillin-binding protein [K03693]
- FLP15_10750: NAD(P)/FAD-dependent oxidoreductase [K03885; EC 1.6.5.9]
- FLP15_10755: NAD(P)/FAD-dependent oxidoreductase [K03885; EC 1.6.5.9]
- FLP15_02410: D-alanyl-D-alanine carboxypeptidase [K07258; EC 3.4.16.4]
- FLP15_09900: D-alanyl-D-alanine carboxypeptidase family protein [K07260; EC 3.4.17.14]
- FLP15_01180: PBP1A family penicillin-binding protein [K12555; EC 2.4.99.28, 3.4.16.4]

## Modules complete in this genome
- Valine/isoleucine biosynthesis, pyruvate => valine / 2-oxobutanoate => isoleucine (M00019)
- Cysteine biosynthesis, serine => cysteine (M00021)
- Tetrahydrofolate biosynthesis, GTP => THF (M00126)
- C10-C20 isoprenoid biosynthesis, bacteria (M00364)
- C1-unit interconversion, prokaryotes (M00140)
- Glycolysis, core module involving three-carbon compounds (M00002)
- PRPP biosynthesis, ribose-5P => PRPP (M00005)
- Glycolysis (Embden-Meyerhof pathway), glucose => pyruvate (M00001)
- Proline biosynthesis, glutamate => proline (M00015)
- Threonine biosynthesis, aspartate => homoserine => threonine (M00018)
- Galactose degradation, Leloir pathway, galactose => alpha-D-glucose-1P (M00632)
- UDP-Gal biosynthesis, Gal => UDP-Gal (M00554)
- Isoleucine biosynthesis, threonine => 2-oxobutanoate => isoleucine (M00570)
- Phosphate acetyltransferase-acetate kinase pathway, acetyl-CoA => acetate (M00579)
- Fatty acid biosynthesis, initiation (M00082)
- Fatty acid biosynthesis, elongation (M00083)
- Pyruvate oxidation, pyruvate => acetyl-CoA (M00307)
- Arginine biosynthesis, ornithine => arginine (M00844)
- Thiamine salvage pathway, HMP/HET => TMP (M00899)
